One subsystem of Genome-scale model of Yarrowia lipolytica (edkerk/YarrowiaLipolytica-GEM), a genome-scale metabolic model of an organism or community that the file does not name: 41 reactions.

reaction | equation | compartment | EC | gene rule | PMID
acyl-CoA:sterol acyltransferase (oleoyl-CoA:episterol), ER membrane | oleoyl-CoA + episterol ⇌ coenzyme A + episteryl oleate | endoplasmic reticulum membrane | 2.3.1.26 | - | -
acyl-CoA:sterol acyltransferase (oleoyl-CoA:ergosterol), ER membrane | oleoyl-CoA + ergosterol ⇌ coenzyme A + ergosteryl oleate | endoplasmic reticulum membrane | 2.3.1.26 | - | -
acyl-CoA:sterol acyltransferase (oleoyl-CoA:fecosterol), ER membrane | oleoyl-CoA + fecosterol ⇌ coenzyme A + fecosteryl oleate | endoplasmic reticulum membrane | 2.3.1.26 | - | -
acyl-CoA:sterol acyltransferase (oleoyl-CoA:lanosterol), ER membrane | oleoyl-CoA + lanosterol ⇌ coenzyme A + lanosteryl oleate | endoplasmic reticulum membrane | 2.3.1.26 | - | -
acyl-CoA:sterol acyltransferase (oleoyl-CoA:zymosterol), ER membrane | oleoyl-CoA + zymosterol ⇌ coenzyme A + zymosteryl oleate | endoplasmic reticulum membrane | 2.3.1.26 | - | -
acyl-CoA:sterol acyltransferase (palmitoleoyl-CoA:episterol), ER membrane | episterol + palmitoleoyl-CoA ⇌ coenzyme A + episteryl palmitoleate | endoplasmic reticulum membrane | 2.3.1.26 | - | -
acyl-CoA:sterol acyltransferase (palmitoleoyl-CoA:ergosterol), ER membrane | ergosterol + palmitoleoyl-CoA ⇌ coenzyme A + ergosteryl palmitoleate | endoplasmic reticulum membrane | 2.3.1.26 | - | -
acyl-CoA:sterol acyltransferase (palmitoleoyl-CoA:fecosterol), ER membrane | fecosterol + palmitoleoyl-CoA ⇌ coenzyme A + fecosteryl palmitoleate | endoplasmic reticulum membrane | 2.3.1.26 | - | -
acyl-CoA:sterol acyltransferase (palmitoleoyl-CoA:lanosterol), ER membrane | lanosterol + palmitoleoyl-CoA ⇌ coenzyme A + lanosteryl palmitoleate | endoplasmic reticulum membrane | 2.3.1.26 | - | -
acyl-CoA:sterol acyltransferase (palmitoleoyl-CoA:zymosterol), ER membrane | zymosterol + palmitoleoyl-CoA ⇌ coenzyme A + zymosteryl palmitoleate | endoplasmic reticulum membrane | 2.3.1.26 | - | -
C-s24 sterol reductase | H+ + NADPH + ergosta-5,7,22,24(28)-tetraen-3beta-ol → NADP(+) + ergosterol | endoplasmic reticulum | 1.3.1.71 | - | -
lanosterol synthase | (S)-2,3-epoxysqualene → lanosterol | cytoplasm | 5.4.99.7 | - | -
cytochrome P450 lanosterol 14-alpha-demethylase (NADP) | 2 H+ + 3 NADPH + 3 oxygen + lanosterol → 4 H2O + formate + 3 NADP(+) + 4,4-dimethyl-5alpha-cholesta-8,14,24-trien-3beta-ol | cytoplasm | 1.14.13.70 | - | -
C-14 sterol reductase | H+ + NADPH + 4,4-dimethyl-5alpha-cholesta-8,14,24-trien-3beta-ol → NADP(+) + 14-demethyllanosterol | cytoplasm | 1.3.1.70 | - | -
C-4 sterol methyl oxidase (4,4-dimethylzymosterol) | 3 H+ + 3 NADPH + 3 oxygen + 14-demethyllanosterol → 4 H2O + 3 NADP(+) + 4beta-methylzymosterol-4alpha-carboxylic acid | cytoplasm | 1.14.13.72 | - | -
C-3 sterol dehydrogenase (4-methylzymosterol) | NAD + 4beta-methylzymosterol-4alpha-carboxylic acid → H+ + carbon dioxide + NADH + 3-dehydro-4-methylzymosterol | cytoplasm | 1.1.1.170 | - | -
C-3 sterol keto reductase (4-methylzymosterol) | H+ + NADPH + 3-dehydro-4-methylzymosterol → NADP(+) + 4alpha-methylzymosterol | cytoplasm | 1.1.1.270 | - | -
C-4 methyl sterol oxidase | H+ + NADPH + oxygen + 4alpha-methylzymosterol → H2O + NADP(+) + zymosterol intermediate 1a | cytoplasm | 1.14.13.72 | - | -
C-4 methyl sterol oxidase | H+ + NADPH + oxygen + zymosterol intermediate 1a → 2 H2O + NADP(+) + zymosterol intermediate 1b | cytoplasm | 1.14.13.72 | - | -
C-4 methyl sterol oxidase | H+ + NADPH + oxygen + zymosterol intermediate 1b → H2O + NADP(+) + zymosterol intermediate 1c | cytoplasm | 1.14.13.72 | - | -
C-3 sterol dehydrogenase | NADP(+) + zymosterol intermediate 1c → H+ + NADPH + carbon dioxide + zymosterol intermediate 2 | cytoplasm | 1.1.1.170 | - | -
C-3 sterol keto reductase (zymosterol) | H+ + NADPH + zymosterol intermediate 2 → NADP(+) + zymosterol | cytoplasm | 1.1.1.270 | - | -
S-adenosyl-methionine delta-24-sterol-c-methyltransferase | S-adenosyl-L-methionine + zymosterol → H+ + S-adenosyl-L-homocysteine + fecosterol | cytoplasm | 2.1.1.41 | - | -
C-8 sterol isomerase | fecosterol → episterol | cytoplasm | 5.-.-.- | - | -
C-5 sterol desaturase | H+ + NADPH + oxygen + episterol → 2 H2O + NADP(+) + ergosta-5,7,24(28)-trien-3beta-ol | cytoplasm | 1.14.21.6 | - | -
C-22 sterol desaturase (NADP) | H+ + NADPH + oxygen + ergosta-5,7,24(28)-trien-3beta-ol → 2 H2O + NADP(+) + ergosta-5,7,22,24(28)-tetraen-3beta-ol | cytoplasm | - | - | -
squalene epoxidase (NAD) | H+ + oxygen + NADH + squalene → H2O + (S)-2,3-epoxysqualene + NAD | endoplasmic reticulum | 1.14.13.132 | - | -
squalene epoxidase (NADP) | H+ + NADPH + oxygen + squalene → NADP(+) + H2O + (S)-2,3-epoxysqualene | endoplasmic reticulum | 1.14.13.132 | - | -
squalene synthase | H+ + NADPH + 2 farnesyl diphosphate → NADP(+) + 2 diphosphate + squalene | cytoplasm | 2.5.1.21 | - | -
ergosteryl ester hydrolase (16:1), lipid particle | ergosteryl palmitoleate + H2O → ergosterol + H+ + palmitoleate | lipid particle | - | - | -
ergosteryl ester hydrolase (18:1), lipid particle | H2O + ergosteryl oleate → ergosterol + H+ + oleate | lipid particle | - | - | -
episteryl ester hydrolase (16:1), lipid particle | H2O + episteryl palmitoleate → H+ + palmitoleate + episterol | lipid particle | - | - | -
episteryl ester hydrolase (18:1), lipid particle | H2O + episteryl oleate → H+ + oleate + episterol | lipid particle | - | - | -
fecosteryl ester hydrolase (16:1), lipid particle | H2O + fecosteryl palmitoleate → H+ + palmitoleate + fecosterol | lipid particle | - | - | -
fecosteryl ester hydrolase (18:1), lipid particle | H2O + fecosteryl oleate → H+ + oleate + fecosterol | lipid particle | - | - | -
lanosteryl ester hydrolase (16:1), lipid particle | H2O + lanosteryl palmitoleate → H+ + palmitoleate + lanosterol | lipid particle | - | - | -
lanosteryl ester hydrolase (18:1), lipid particle | H2O + lanosteryl oleate → H+ + oleate + lanosterol | lipid particle | - | - | -
zymosteryl ester hydrolase (16:1), lipid particle | H2O + zymosteryl palmitoleate → H+ + palmitoleate + zymosterol | lipid particle | - | - | -
zymosteryl ester hydrolase (18:1), lipid particle | H2O + zymosteryl oleate → H+ + oleate + zymosterol | lipid particle | - | - | -
zymosteryl ester hydrolase (16:1), cell envelope | H2O + zymosteryl palmitoleate → H+ + zymosterol + palmitoleate | cell envelope | - | - | -
zymosteryl ester hydrolase (18:1), cell envelope | H2O + zymosteryl oleate → H+ + zymosterol + oleate | cell envelope | - | - | -

Subsystem: Steroid biosynthesis